bin_151 (hariszaf/microbetag): Glycolysis / Gluconeogenesis
Organism: an organism or community that the file does not name
19 reactions and 24 genes.
The model file names no subsystems; reactions are grouped by the subsystem or pathway that their identifiers have in BiGG, VMH, KEGG or MetaCyc, so a group may be only a fragment of its pathway.

reaction | equation | compartment | EC | gene rule | PMID
ENO: Enolase | D-Glycerate 2-phosphate ⇌ H2O + Phosphoenolpyruvate | cytosol | 4.2.1.11 | bin_151_peg_1649 | -
PYK: Pyruvate kinase | ADP + H+ + Phosphoenolpyruvate → ATP + Pyruvate | cytosol | 2.7.1.40 | bin_151_peg_1614 | -
LDH_L: L-lactate dehydrogenase | L-Lactate + Nicotinamide adenine dinucleotide ⇌ H+ + Nicotinamide adenine dinucleotide - reduced + Pyruvate | cytosol | 1.1.1.27 | bin_151_peg_2100 | -
PDH: Pyruvate dehydrogenase | Coenzyme A + Nicotinamide adenine dinucleotide + Pyruvate → Acetyl-CoA + CO2 + Nicotinamide adenine dinucleotide - reduced | cytosol | 1.2.1.51, 1.2.4.1, 1.8.1.4, 2.3.1.12 | bin_151_peg_461 | -
POR_syn: Pyruvate-ferredoxin oxidoreductase | Coenzyme A + 2 Oxidized ferredoxin + Pyruvate → Acetyl-CoA + CO2 + 2 Reduced ferredoxin + H+ | cytosol | 1.2.7.1, 1.2.7.11 | bin_151_peg_1445 and bin_151_peg_2244 | -
PPS: Phosphoenolpyruvate synthase | ATP + H2O + Pyruvate → AMP + 2 H+ + Phosphoenolpyruvate + Phosphate | cytosol | 2.7.9.2 | bin_151_peg_1864 | -
GCCc: Glycine-cleavage complex | Dihydrolipolprotein H2S2X + Nicotinamide adenine dinucleotide → H+ + Lipoylprotein S2X + Nicotinamide adenine dinucleotide - reduced | cytosol | 1.8.1.4 | bin_151_peg_461 or (bin_151_peg_1139 and bin_151_peg_2338 and bin_151_peg_461) or (bin_151_peg_1139 and bin_151_peg_2337 and bin_151_peg_2338 and bin_151_peg_461) | -
GLGC: Glucose-1-phosphate adenylyltransferase | ATP + D-Glucose 1-phosphate + H+ → ADPglucose + Diphosphate | cytosol | 2.7.7.27 | bin_151_peg_1024 or bin_151_peg_1025 | -
HEX1: Hexokinase (D-glucose:ATP) | ATP + D-Glucose → ADP + D-Glucose 6-phosphate + H+ | cytosol | 2.7.1.1, 2.7.1.2 | bin_151_peg_707 | -
PGI: Glucose-6-phosphate isomerase | D-Glucose 6-phosphate ⇌ D-Fructose 6-phosphate | cytosol | 5.3.1.9 | bin_151_peg_1595 | -
PFK: Phosphofructokinase | ATP + D-Fructose 6-phosphate → ADP + D-Fructose 1,6-bisphosphate + H+ | cytosol | 2.7.1.11 | bin_151_peg_1613 | -
FBA: Fructose-bisphosphate aldolase | D-Fructose 1,6-bisphosphate ⇌ Dihydroxyacetone phosphate + Glyceraldehyde 3-phosphate | cytosol | 4.1.2.13 | bin_151_peg_153 | -
TPI: Triose-phosphate isomerase | Dihydroxyacetone phosphate ⇌ Glyceraldehyde 3-phosphate | cytosol | 5.3.1.1 | bin_151_peg_1647 or bin_151_peg_384 | -
FBP: Fructose-bisphosphatase | D-Fructose 1,6-bisphosphate + H2O → D-Fructose 6-phosphate + Phosphate | cytosol | 3.1.3.11 | bin_151_peg_1866 or bin_151_peg_989 | -
PGCM: Phosphoglucomutase | D-Glucose 1-phosphate ⇌ Alpha-D-glucose 6 phosphate | cytosol | 5.4.2.2, 5.4.2.5 | bin_151_peg_1763 | -
PGM: Phosphoglycerate mutase | D-Glycerate 2-phosphate ⇌ 3-Phospho-D-glycerate | cytosol | 5.4.2.1, 5.4.2.11, 5.4.2.12 | bin_151_peg_1648 or bin_151_peg_2076 | -
PGK: Phosphoglycerate kinase | 3-Phospho-D-glycerate + ATP ⇌ 3-Phospho-D-glyceroyl phosphate + ADP | cytosol | 2.7.2.3 | bin_151_peg_384 | -
GLBRAN2: 1,4-alpha-glucan branching enzyme (glycogen -> bglycogen) | Glycogen C6H10O5 → Branching glycogen | cytosol | 2.4.1.18 | bin_151_peg_1026 | -
GLDBRAN2: Glycogen debranching enzyme (bglycogen -> glycogen) | Branching glycogen → Glycogen C6H10O5 | cytosol | 2.4.1.18 | - | -